Lysine biosynthesis in Alicyclobacillus acidocaldarius subsp. acidocaldarius DSM 446
Subsystem of KBase model GCF_000024285.1, a genome-scale metabolic model of Alicyclobacillus acidocaldarius subsp. acidocaldarius DSM 446. It holds 9 reactions and 6 genes.
The model file names no subsystems; reactions are grouped by the subsystem or pathway that their identifiers have in BiGG, VMH, KEGG or MetaCyc, so a group may be only a fragment of its pathway.

reaction | equation | compartment | EC | gene rule | PMID
Acetyl-L,L-diaminopimelate aminotransferase | 2-Oxoglutarate + N-acetyl-LL-2,6-diaminopimelate ⇌ L-Glutamate + L-2-Acetamido-6-oxopimelate | cytosol | 2.6.1.- | AACI_RS14060 | -
Acetyl-CoA:L-2,3,4,5-tetrahydrodipicolinate N2-acetyltransferase | H2O + Acetyl-CoA + tetrahydrodipicolinate ⇌ CoA + L-2-Acetamido-6-oxopimelate | cytosol | 2.3.1.89 | AACI_RS14050 | -
N6-Acetyl-LL-2,6-diaminoheptanedioate amidohydrolase | H2O + N-acetyl-LL-2,6-diaminopimelate ⇌ Acetate + LL-2,6-Diaminopimelate | cytosol | 3.5.1.47 | AACI_RS14055 | -
LL-2,6-Diaminoheptanedioate 2-epimerase | LL-2,6-Diaminopimelate ⇌ meso-2,6-Diaminopimelate | cytosol | 5.1.1.7 | AACI_RS09345 | -
UDP-N-acetylmuramoyl-L-alanyl-D-glutamate:(L)-meso-2,6-diaminoheptanedioate gamma-ligase (ADP-forming) | ATP + meso-2,6-Diaminopimelate + UDP-N-acetylmuramoyl-L-alanyl-D-glutamate → ADP + Phosphate + H+ + UDP-N-acetylmuramoyl-L-alanyl-D-gamma-glutamyl-meso-2-6-diaminopimelate | cytosol | 6.3.2.13 | AACI_RS06310 | -
UDP-N-acetylmuramoyl-L-alanyl-D-glutamyl-meso-2,6-diaminoheptanedioate:D-alanyl-D-alanine ligase(ADP-forming) | ATP + Ala-Ala + UDP-N-acetylmuramoyl-L-alanyl-D-gamma-glutamyl-meso-2-6-diaminopimelate → ADP + Phosphate + H+ + UDP-N-acetylmuramoyl-L-alanyl-D-glutamyl-6-carboxy-L-lysyl-D-alanyl- D-alanine | cytosol | 6.3.2.10, 6.3.2.15 | - | -
meso-2,6-diaminoheptanedioate carboxy-lyase (L-lysine-forming) | H+ + meso-2,6-Diaminopimelate → CO2 + L-Lysine | cytosol | 4.1.1.20 | AACI_RS03675 | -
rxn03012 | L-2-Amino-6-oxopimelate → H2O + H+ + tetrahydrodipicolinate | cytosol | 3.5.99.- | - | -
2,3,4,5-Tetrahydrodipicolinate:NADP+ oxidoreductase | NADPH + H+ + Dihydrodipicolinate → NADP + tetrahydrodipicolinate | cytosol | 1.3.1.26 | - | -